De Novo Triacylglycerol Biosynthesis TG(20:0/22:4(7Z,10Z,13Z,16Z)/22:6(4Z,7Z,10Z,13Z,16Z,19Z)) (SMP0091591, PW092612)

Organism: Rattus norvegicus
Category: Metabolic
Propagated by homology from PW020191

Description
A triglyceride (TG, triacylglycerol, TAG, or triacylglyceride) is an ester derived from glycerol and three fatty acids. Triglycerides are the main constituents of body fat in humans and other animals, as well as vegetable fat. They are also present in the blood to enable the bidirectional transference of adipose fat and blood glucose from the liver, and are a major component of human skin oils (Wikipedia). De novo biosynthesis of triglycerides is also known as the phosphatidic acid pathway, and it is mainly associated with the liver and adipose tissue. All membrane-localized enzymes are coloured dark green in the image. First, dihydroxyacetone phosphate (or glycerone phosphate) from glycolysis is used by the cytosolic enzyme glycerol-3-phosphate dehydrogenase [NAD(+)] to synthesize sn-glycerol 3-phosphate. Second, the mitochondrial outer membrane enzyme glycerol-3-phosphate acyltransferase esterifies an acyl-group to the sn-1 position of sn-glycerol 3-phosphate to form 1-acyl-sn-glycerol 3-phosphate (lysophosphatidic acid or LPA). The next three steps are localized to the endoplasmic reticulum membrane. The enzyme 1-acyl-sn-glycerol-3-phosphate acyltransferase converts LPA into phosphatidic acid (1,2-diacyl-sn-glycerol 3-phosphate) by esterifying an acyl-group to the sn-2 position of the glycerol backbone. Next, magnesium-dependent phosphatidate phosphatase catalyzes the conversion of phosphatidic acid into diacylglycerol. Last, the enzyme diacylglycerol O-acyltransferase synthesizes triacylglycerol from diacylglycerol and a fatty acyl-CoA.

Reactions and transport
1. NADH + Dihydroxyacetone phosphate + Hydrogen Ion => NAD + Glycerol 3-phosphate; catalyst: Glycerol-3-phosphate dehydrogenase [NAD(+)], cytoplasmic (Gpd1l)
2. Eicosanoyl-CoA + Glycerol 3-phosphate => Coenzyme A + LPA(20:0/0:0); catalyst: Glycerol-3-phosphate acyltransferase 2, mitochondrial (Gpat2)
3. Transport: LPA(20:0/0:0) [Mitochondrial Outer Membrane] => LPA(20:0/0:0) [Endoplasmic Reticulum Membrane]
4. LPA(20:0/0:0) + Adrenoyl-CoA => Coenzyme A + PA(20:0/22:4(7Z,10Z,13Z,16Z)); catalyst: 1-acylglycerol-3-phosphate O-acyltransferase 1
5. Water + PA(20:0/22:4(7Z,10Z,13Z,16Z)) => DG(20:0/22:4(7Z,10Z,13Z,16Z)/0:0) + Phosphate; catalyst: Lipin 2
6. Docosahexaenoyl-CoA + DG(20:0/22:4(7Z,10Z,13Z,16Z)/0:0) => Coenzyme A + TG(20:0/22:4(7Z,10Z,13Z,16Z)/22:6(4Z,7Z,10Z,13Z,16Z,19Z)); catalyst: Diacylglycerol O-acyltransferase (Dgat1)

Linked pathways
Glycolysis via Dihydroxyacetone phosphate

Proteins
Glycerol-3-phosphate dehydrogenase [NAD(+)] (Gpd1l, D3ZAP9); Glycerol-3-phosphate acyltransferase 2, mitochondrial (Gpat2, D3ZI76); 1-acylglycerol-3-phosphate O-acyltransferase 1; Lipin 2; Diacylglycerol O-acyltransferase 1 (Dgat1, Q9ERM3)

Metabolites
Adrenoyl-CoA; Coenzyme A; DG(20:0/22:4(7Z,10Z,13Z,16Z)/0:0); Dihydroxyacetone phosphate; Docosahexaenoyl-CoA; Eicosanoyl-CoA; Glycerol 3-phosphate; Hydrogen Ion; LPA(20:0/0:0); NAD; NADH; PA(20:0/22:4(7Z,10Z,13Z,16Z)); Phosphate; TG(20:0/22:4(7Z,10Z,13Z,16Z)/22:6(4Z,7Z,10Z,13Z,16Z,19Z)); Water